One subsystem of RAW264_7 copy (mabouelkheirdepauw/testxml), a genome-scale metabolic model of Mus musculus: 26 reactions and 24 genes.

1. ACACT1
   2 Acetyl-CoA → Acetoacetyl-CoA + CoA  (cytoplasm)
   Genes: Acat2

2. HMGCOASi
   Acetoacetyl-CoA + Acetyl-CoA + H2O → CoA + H+ + Hydroxymethylglutaryl-CoA  (cytoplasm)
   Genes: (100040592) or (100040592)

3. Hydroxymethylglutaryl CoA reductase (ir), EC 1.1.1.34
   2 H+ + Hydroxymethylglutaryl-CoA + 2 NADPH → CoA + (R)-Mevalonate + 2 NADP+  (peroxisome)
   Genes: Hmgcr

4. Mevalonate kinase (atp), EC 2.7.1.36
   ATP + (R)-Mevalonate → (R)-5-Phosphomevalonate + ADP + H+  (peroxisome)
   Genes: Mvk

5. Phosphomevalonate kinase, EC 2.7.4.2
   (R)-5-Phosphomevalonate + ATP → (R)-5-Diphosphomevalonate + ADP  (peroxisome)
   Genes: Pmvk

6. Diphosphomevalonate decarboxylase, EC 4.1.1.33
   (R)-5-Diphosphomevalonate + ATP → ADP + CO2 + Isopentenyl diphosphate + Phosphate  (peroxisome)
   Genes: Mvd

7. Dimethylallyltranstransferase, EC 2.5.1.1
   Dimethylallyl diphosphate + Isopentenyl diphosphate → Geranyl diphosphate + Diphosphate  (peroxisome)
   Genes: Fdps

8. Geranyltranstransferase, EC 2.5.1.10
   Geranyl diphosphate + Isopentenyl diphosphate → Farnesyl diphosphate + Diphosphate  (peroxisome)
   Genes: Fdps

9. Isopentenyl-diphosphate D-isomerase, EC 5.3.3.2
   Isopentenyl diphosphate ⇌ Dimethylallyl diphosphate  (peroxisome)
   Genes: (Idi1) or (S0001)

10. Hydroxymethylglutaryl-CoA lyase, EC 4.1.3.4
   Hydroxymethylglutaryl-CoA → Acetoacetate + Acetyl-CoA  (peroxisome)
   Genes: Hmgcl

11. Squalene synthase, EC 2.5.1.21
   2 Farnesyl diphosphate + H+ + NADPH → NADP+ + 2 Diphosphate + Squalene  (endoplasmic_reticulum)
   Genes: Fdft1

12. Squalene epoxidase  endoplasmic reticular  NADP, EC 1.14.13.132, 1.14.14.17, 1.14.99.7
   H+ + NADPH + O2 + Squalene → (S)-Squalene-2;3-epoxide + H2O + NADP+  (endoplasmic_reticulum)
   Genes: Sqle

13. Lanosterol synthase, EC 5.4.99.7
   (S)-Squalene-2;3-epoxide → Lanosterol  (endoplasmic_reticulum)
   Genes: Lss

14. Cytochrome P450 lanosterol 14-alpha-demethylase
   2 H+ + Lanosterol + 3 NADPH + 3 O2 → 4;4-dimethylcholesta-8;14;24-trienol + Formate + 4 H2O + 3 NADP+  (endoplasmic_reticulum)
   Genes: Cyp51

15. C-14 sterol reductase
   4;4-dimethylcholesta-8;14;24-trienol + H+ + NADPH → 4;4-dimethylzymosterol + NADP+  (endoplasmic_reticulum)
   Genes: Tm7sf2

16. C-4 sterol methyl oxidase (4,4-dimethylzymosterol)
   4;4-dimethylzymosterol + 3 H+ + 3 NADPH + 3 O2 → 4-Methylzymosterol intermediate 1 + 4 H2O + 3 NADP+  (endoplasmic_reticulum)
   Genes: Msmo1

17. C-3 sterol dehydrogenase (4-methylzymosterol)
   4-Methylzymosterol intermediate 1 + NADP+ → 4-Methylzymosterol intermediate 2 + CO2 + H+ + NADPH  (endoplasmic_reticulum)
   Genes: Nsdhl

18. C-4 methyl sterol oxidase
   4-Methylzymosterol intermediate 2 + NADP+ + O2 → CO2 + H+ + NADPH + zymosterol intermediate 2  (endoplasmic_reticulum)
   Genes: Nsdhl

19. C-3 sterol keto reductase (zymosterol)
   H+ + NADPH + zymosterol intermediate 2 → NADP+ + zymosterol  (endoplasmic_reticulum)
   Genes: Hsd17b4

20. 24-dehydrocholesterol reductase [Precursor]
   FADH2 + zymosterol → FAD + Zymostenol  (endoplasmic_reticulum)
   Genes: Dhcr24

21. 3-beta-hydroxysteroid-delta(8),delta(7)-isomerase, EC 5.3.3.5
   Zymostenol → 5alpha-Cholest-7-en-3beta-ol  (endoplasmic_reticulum)
   Genes: Ebp

22. Lathosterol oxidase, EC 1.14.21.6
   H+ + 5alpha-Cholest-7-en-3beta-ol + NADPH + O2 → 7-Dehydrocholesterol + 2 H2O + NADP+  (endoplasmic_reticulum)
   Genes: Sc5d

23. 7-dehydrocholesterol reductase, EC 1.3.1.21
   7-Dehydrocholesterol + H+ + NADPH → Cholesterol + NADP+  (endoplasmic_reticulum)
   Genes: Dhcr7

24. C-4 methyl sterol oxidase
   4-Methylzymosterol intermediate 2 + NAD+ + O2 → CO2 + H+ + NADH + zymosterol intermediate 2  (endoplasmic_reticulum)
   Genes: (Msmo1) or (Nsdhl)

25. HMGCOASim
   Acetoacetyl-CoA + Acetyl-CoA + H2O → CoA + H+ + Hydroxymethylglutaryl-CoA  (mitochondrion)
   Genes: Hmgcs2

26. Hydroxymethylglutaryl-CoA lyase, EC 4.1.3.4
   Hydroxymethylglutaryl-CoA → Acetoacetate + Acetyl-CoA  (mitochondrion)
   Genes: (Hmgcl) or (Hmgcll1)

Subsystem: Cholesterol Metabolism